One subsystem of AGORA2 Cronobacter sakazakii SP291, a genome-scale metabolic model of Cronobacter sakazakii SP291, version 2.01: 33 reactions and 59 genes.

reaction | equation | compartment | EC | gene rule | PMID
S-(2-Hydroxyacyl)glutathione hydrolase | H2O + S-(2-Hydroxyacyl)glutathione <=> 2-Hydroxy carboxylate + Reduced glutathione | cytosol | - | endA | -
Lactoylglutathione Lyase | Reduced glutathione + methylglyoxal => (R)-S-lactoylglutathionate(1-) | cytosol | 4.4.1.5 | CSSP291_RS09480 or gloA | -
Hydroxyacylglutathione Hydrolase | H2O + (R)-S-lactoylglutathionate(1-) => Reduced glutathione + H+ + D-lactate | cytosol | 3.1.2.6 | (WP_015386983.1 or CSSP291_RS14350) or endA | -
D-Lactate dehydrogenase irreversible | 2 Ferricytochrome c + D-lactate => 2 Ferrocytochrome C + 2 H+ + Pyruvate | cytosol | 1.1.2.4, 1.1.2.5 | CSSP291_RS05290 or WP_015386498.1 or CSSP291_RS08150 | -
2-aceto-2-hydroxybutanoate synthase | 2-Oxobutanoate + H+ + Pyruvate => (S)-2-Aceto-2-hydroxybutanoate + CO2 | cytosol | 2.2.1.6 | alsS | -
D-Lactate Dehydrogenase | D-lactate + NAD+ <=> H+ + NADH + Pyruvate | cytosol | 1.1.1.28 | (CSSP291_RS05290 or CSSP291_RS08150 or WP_015386498.1) or (CSSP291_RS05290 or CSSP291_RS08150 or WP_015386498.1) | -
pyruvate formate lyase | CoA + Pyruvate => Acetyl-CoA + Formate | cytosol | 2.3.1.54 | (CSSP291_RS03390 or CSSP291_RS07630 or CSSP291_RS11265) or (CSSP291_RS11270 or CSSP291_RS07635) | -
acetaldehyde dehydrogenase (acetylating) | Acetaldehyde + CoA + NAD+ <=> Acetyl-CoA + H+ + NADH | cytosol | 1.2.1.10 | CSSP291_RS07420 | -
Acetyl-CoA:carbon-dioxide ligase (ADP-forming) | Acetyl-CoA + Carboxybiotin-carboxyl-carrier protein => Holocarboxylase (biotin covalent bound to Lys residue of apoC) + Malonyl-CoA | cytosol | 6.4.1.2 | CSSP291_RS04595 and CSSP291_RS14490 | -
Pyruvate-flavodoxin oxidoreductase (EC 1.2.7.-) | Acetyl-CoA + CO2 + Reduced ferredoxin <=> CoA + Oxidized ferredoxin + H+ + Pyruvate | cytosol | 1.2.7.1 | CSSP291_RS08135 | -
pyruvate oxidase | H2O + Pyruvate + Ubiquinone-8 => Acetate + CO2 + Ubiquinol-8 | cytosol | 1.2.2.2 | CSSP291_RS11380 | -
acetate kinase | Acetate + ATP <=> Acetyl phosphate + ADP | cytosol | 2.7.2.1 | ackA or CSSP291_RS04705 | -
acylphosphatase (2) | Acetyl phosphate + H2O => Acetate + H+ + phosphate | cytosol | 3.6.1.7 | CSSP291_RS10980 | -
Pyrophosphate:acetate phosphotransferase | Acetate + Diphosphate => Acetyl phosphate + phosphate | cytosol | - | CSSP291_RS16035 or WP_004388677.1 | -
phosphotransacetylase | Acetyl-CoA + phosphate <=> Acetyl phosphate + CoA | cytosol | 2.3.1.8 | pta or CSSP291_RS04700 | -
pyruvate decarboxylase | H+ + Pyruvate => Acetaldehyde + CO2 | cytosol | 4.1.1.1 | CSSP291_RS04185 or CSSP291_RS04185 | -
pyruvate oxidase | H+ + O2 + phosphate + Pyruvate => Acetyl phosphate + CO2 + Hydrogen peroxide | cytosol | 1.2.3.3 | CSSP291_RS03340 or WP_004386727.1 | -
D-lactate dehydrogenase | D-lactate + Ubiquinone-8 => Pyruvate + Ubiquinol-8 | cytosol | 1.1.2.4 | WP_015386498.1 or CSSP291_RS08150 or CSSP291_RS05290 | -
L-Citramalyl-CoA hydro-lyase | (3S)-citramalyl-CoA(5-) <=> H2O + itaconyl-CoA(5-) | cytosol | - | CSSP291_RS18345 or WP_015387118.1 | -
aldehyde dehydrogenase (aminoacetaldehyde, nad[c]) | Aminoacetaldehyde + H2O + NAD+ <=> Glycine + 2 H+ + NADH | cytosol | 1.2.1.3 | gapA or WP_004388359.1 or WP_007850080.1 or CSSP291_RS08120 | -
acetoin dehydrogenase | (R)-Acetoin + NAD+ => Diacetyl + H+ + NADH | cytosol | 1.1.1.5 | CSSP291_RS04240 | -
(R)-Acetoin racemase | (R)-Acetoin <=> (S)-Acetoin | cytosol | - | CSSP291_RS20045 or WP_004386577.1 | -
2-Oxogluterate synthase | CO2 + NADH + Succinyl-CoA => 2-Oxoglutarate + CoA + NAD+ | cytosol | 1.2.4.2, 1.8.1.4, 2.3.1.61 | CSSP291_RS12290 or CSSP291_RS12285 | -
alcohol dehydrogenase (glycerol) | D-Glyceraldehyde + H+ + NADH <=> Glycerol + NAD+ | cytosol | 1.1.1.1 | CSSP291_RS08125 or CSSP291_RS08850 or WP_004385373.1 or CSSP291_RS17915 or CSSP291_RS07420 or CSSP291_RS15950 or WP_007866174.1 or WP_004388073.1 | -
Lactaldehyde Dehydrogenase | H2O + (S)-lactaldehyde + NAD+ => 2 H+ + L-lactate + NADH | cytosol | 1.2.1.22 | CSSP291_RS17810 or CSSP291_RS08240 | -
S lactate acetaldehyde lyase formate forming | L-lactate => Acetaldehyde + Formate | cytosol | - | CSSP291_RS15485 | -
L-Lactate dehydrogenase, irreversible | 2 Ferricytochrome c + L-lactate => 2 Ferrocytochrome C + 2 H+ + Pyruvate | cytosol | - | WP_004384922.1 or CSSP291_RS17765 or CSSP291_RS08620 | -
L-Lactate dehydrogenase (ubiquinone) | L-lactate + Ubiquinone-8 => Pyruvate + Ubiquinol-8 | cytosol | 1.1.2.3 | CSSP291_RS08620 or WP_004384922.1 or CSSP291_RS17765 | -
L-Lactate dehydrogenase (menaquinone) | L-lactate + Menaquinone 8 => Menaquinol 8 + Pyruvate | cytosol | 1.1.2.3 | CSSP291_RS08620 or WP_004384922.1 or CSSP291_RS17765 | -
Lactaldehyde reductase (glycolaldehyde) | glycolaldehyde + H+ + NADH <=> 1,2-Ethanediol + NAD+ | cytosol | - | fucO | -
Malic Enzyme (NADP) | L-malate + NADP+ => CO2 + NADPH + Pyruvate | cytosol | 1.1.1.40 | CSSP291_RS03895 | -
Methylglyoxal Synthase | Dihydroxyacetone phosphate => methylglyoxal + phosphate | cytosol | 4.2.3.3 | CSSP291_RS11000 or mgsA | -
phosphoenolpyruvate carboxylase | CO2 + H2O + Phosphoenolpyruvate => H+ + Oxaloacetate + phosphate | cytosol | 4.1.1.31 | WP_004385717.1 or CSSP291_RS17630 | -

Subsystem: Pyruvate metabolism